Results_151015_negative_control_0.25_iMM904_NADcorrected_1127_FTHFLm_g_m_n_c (tlawrence3/Tasmanian-Devil): Thiamine metabolism
Organism: Saccharomyces cerevisiae S288C
3 reactions and 1 gene.
The model file names no subsystems; reactions are grouped by the subsystem or pathway that their identifiers have in BiGG, VMH, KEGG or MetaCyc, so a group may be only a fragment of its pathway.

1. Thiamin phosphatase (R_THMP), EC 3.1.3.2
   Thiamin_monophosphate → Thiamin  (cytosol)

2. Thiamine diphosphokinase (R_TMDPK), EC 2.7.6.2
   Thiamin → Thiamine_diphosphate  (cytosol)
   Genes: THI80 [YOR143C]

3. Thiamine diphosphate kinase (R_TMDPPK), EC 2.7.4.15, 2.7.6.2
   Thiamine_diphosphate → Thiamin_triphosphate  (cytosol)
   Genes: THI80 [YOR143C]